# Metabolic pathways - Mycobacterium intracellulare subsp. yongonense (part 6 of 9)
KEGG pathway myo01100
Organism: Mycobacterium intracellulare subsp. yongonense (Prokaryotes > Bacteria > Actinomycetota > Mycobacterium)
Projected from a reference pathway through KEGG orthologs, so not all of it need apply to this organism.

[Further reactions]
- Cobalt-precorrin 7 <=> Cobalt-precorrin 8. Cobalt-precorrin 7 + S-Adenosyl-L-methionine <=> Cobalt-precorrin 8 + S-Adenosyl-L-homocysteine (R07775, EC 2.1.1.289). Catalysed by precorrin-6B C5,15-methyltransferase / cobalt-precorrin-6B C5,C15-methyltransferase: OEM_22660.
- Cobalt-precorrin 8 <=> Cobyrinate (R05814, EC 5.4.99.60). Catalysed by precorrin-8X/cobalt-precorrin-8 methylmutase: OEM_22720.
- Cobyrinate <=> Cob(II)yrinate a,c diamide. Cobyrinate + 2 L-Glutamine + 2 ATP + 2 H2O <=> Cob(II)yrinate a,c diamide + 2 L-Glutamate + 2 ADP + 2 Orthophosphate (R05815, EC 6.3.5.11). Catalysed by cobyrinic acid a,c-diamide synthase: OEM_35750.
- Dolichyl phosphate D-mannose + [Protein]-L-serine <=> (Man)1 (Ser/Thr)1. Dolichyl phosphate D-mannose + [Protein]-L-serine <=> Dolichyl phosphate + G13027 (R07620, EC 2.4.1.109). Catalysed by dolichyl-phosphate-mannose-protein mannosyltransferase: OEM_10150.
- 5-Aminopentanoate <=> 5-Oxopentanoate. 5-Aminopentanoate + 2-Oxoglutarate <=> 5-Oxopentanoate + L-Glutamate (R02274, EC 2.6.1.48). Catalysed by 4-aminobutyrate aminotransferase / (S)-3-amino-2-methylpropionate transaminase / 5-aminovalerate transaminase: OEM_33190.
- 5-Oxopentanoate <=> Glutarate. 5-Oxopentanoate + NAD+ + H2O <=> Glutarate + NADH + H+ (R02401, EC 1.2.1.20). Catalysed by succinate-semialdehyde dehydrogenase / glutarate-semialdehyde dehydrogenase: OEM_27470, OEM_48660.
- Glutaryl-CoA <=> Crotonoyl-CoA. Glutaryl-CoA + Electron-transferring flavoprotein <=> Crotonoyl-CoA + Reduced electron-transferring flavoprotein + CO2 (R02488, EC 1.3.8.6). Catalysed by glutaryl-CoA dehydrogenase: OEM_46880.
- L-2-Aminoadipate 6-semialdehyde <=> L-2-Aminoadipate (R13037). Catalysed by L-aminoadipate-semialdehyde dehydrogenase: OEM_41570.
- D-Glycerate <=> 2-Phospho-D-glycerate. D-Glycerate + ATP <=> 2-Phospho-D-glycerate + ADP (R08572, EC 2.7.1.165). Catalysed by glycerate 2-kinase: OEM_20460.
- 2-Phosphoglycolate <=> Glycolate. 2-Phosphoglycolate + H2O <=> Glycolate + Orthophosphate (R01334, EC 3.1.3.18). Catalysed by phosphoglycolate phosphatase: OEM_19830.
- Glycolate + Oxygen <=> Glyoxylate + Hydrogen peroxide (R00475, EC 1.1.3.15). Catalysed by glycolate dehydrogenase FAD-linked subunit: OEM_13190, OEM_19200.
- 3-Ketoglutaryl-[acp] methyl ester <=> 3-Hydroxyglutaryl-[acp] methyl ester. 3-Ketoglutaryl-[acp] methyl ester + NADPH + H+ <=> 3-Hydroxyglutaryl-[acp] methyl ester + NADP+ (R10116, EC 1.1.1.100). Catalysed by 3-oxoacyl-[acyl-carrier protein] reductase: OEM_05170, OEM_07660, OEM_14370, OEM_14520, OEM_16690, OEM_16810, OEM_16830, OEM_17080, OEM_17090, OEM_22800, OEM_27090, OEM_40660, OEM_48430, OEM_51010, OEM_51140.
- 3-Ketopimeloyl-[acp] methyl ester <=> 3-Hydroxypimeloyl-[acp] methyl ester. 3-Ketopimeloyl-[acp] methyl ester + NADPH + H+ <=> 3-Hydroxypimeloyl-[acp] methyl ester + NADP+ (R10120, EC 1.1.1.100). Catalysed by 3-oxoacyl-[acyl-carrier protein] reductase: OEM_05170, OEM_07660, OEM_14370, OEM_14520, OEM_16690, OEM_16810, OEM_16830, OEM_17080, OEM_17090, OEM_22800, OEM_27090, OEM_40660, OEM_48430, OEM_51010, OEM_51140.
- Guanosine <=> alpha-D-Ribose 1-phosphate. Guanosine + Orthophosphate <=> Guanine + alpha-D-Ribose 1-phosphate (R02147, EC 2.4.2.1). Catalysed by purine-nucleoside phosphorylase: OEM_41780; purine-nucleoside/S-methyl-5'-thioadenosine phosphorylase / adenosine deaminase: OEM_20990.
- D-Ribulose 1-phosphate <=> Glycerone phosphate. D-Ribulose 1-phosphate <=> Glycerone phosphate + Glycolaldehyde (R12696, EC 4.1.2.17). Catalysed by L-fuculose-phosphate aldolase: OEM_32440, OEM_43530.
- 2-Methoxy-6-all-trans-polyprenyl-1,4-benzoquinol <=> 5-Methoxy-2-methyl-3-(all-trans-polyprenyl)benzene-1,4-diol. S-Adenosyl-L-methionine + 2-Methoxy-6-all-trans-polyprenyl-1,4-benzoquinol <=> S-Adenosyl-L-homocysteine + 5-Methoxy-2-methyl-3-(all-trans-polyprenyl)benzene-1,4-diol (R09737, EC 2.1.1.201). Catalysed by demethylmenaquinone methyltransferase / 2-methoxy-6-polyprenyl-1,4-benzoquinol methylase: OEM_44870.
- Xylitol <=> D-Xylulose. Xylitol + NAD+ <=> D-Xylulose + NADH + H+ (R01896, EC 1.1.1.14). Catalysed by L-iditol 2-dehydrogenase: OEM_49620.
- D-Xylulose <=> D-Xylulose 5-phosphate. ATP + D-Xylulose <=> ADP + D-Xylulose 5-phosphate (R01639, EC 2.7.1.17). Catalysed by xylulokinase: OEM_43510.
- 2-(1,2-Epoxy-1,2-dihydrophenyl)acetyl-CoA <=> 2-Oxepin-2(3H)-ylideneacetyl-CoA (R09837, EC 5.3.3.18). Catalysed by 2-(1,2-epoxy-1,2-dihydrophenyl)acetyl-CoA isomerase: OEM_14480, OEM_17170, OEM_17190.
- 3-Oxo-5,6-dehydrosuberyl-CoA <=> 5-Carboxy-2-pentenoyl-CoA. 3-Oxo-5,6-dehydrosuberyl-CoA + CoA <=> 5-Carboxy-2-pentenoyl-CoA + Acetyl-CoA (R09839, EC 2.3.1.223). Catalysed by 2-(1,2-epoxy-1,2-dihydrophenyl)acetyl-CoA isomerase: OEM_14480, OEM_17170, OEM_17190.
- 5-Carboxy-2-pentenoyl-CoA <=> (3S)-3-Hydroxyadipyl-CoA. 5-Carboxy-2-pentenoyl-CoA + H2O <=> (3S)-3-Hydroxyadipyl-CoA (R06942, EC 4.2.1.17). Catalysed by enoyl-CoA hydratase: OEM_11110, OEM_15490, OEM_30780, OEM_37940; 3-hydroxyacyl-CoA dehydrogenase / enoyl-CoA hydratase / 3-hydroxybutyryl-CoA epimerase: OEM_08600.
- (3S)-3-Hydroxyadipyl-CoA <=> 3-Oxoadipyl-CoA. (3S)-3-Hydroxyadipyl-CoA + NAD+ <=> 3-Oxoadipyl-CoA + NADH + H+ (R06941, EC 1.1.1.157, 1.1.1.35). Catalysed by 3-hydroxybutyryl-CoA dehydrogenase: OEM_45900; 3-hydroxyacyl-CoA dehydrogenase / enoyl-CoA hydratase / 3-hydroxybutyryl-CoA epimerase: OEM_08600.
- 3-Oxoadipyl-CoA <=> Succinyl-CoA. Succinyl-CoA + Acetyl-CoA <=> CoA + 3-Oxoadipyl-CoA (R00829, EC 2.3.1.16). Catalysed by acetyl-CoA acyltransferase: OEM_07320, OEM_07820, OEM_11990, OEM_18700, OEM_35520, OEM_40750.
- L-Galactose <=> L-Galactono-1,4-lactone. L-Galactose + NAD+ <=> L-Galactono-1,4-lactone + NADH + H+ (R07675, EC 1.1.1.122). Catalysed by D-threo-aldose 1-dehydrogenase: OEM_10270.
- Pyruvate <=> L-Alanine. L-Alanine + 2-Oxoglutarate <=> Pyruvate + L-Glutamate (R00258, EC 2.6.1.2). Catalysed by alanine-synthesizing transaminase: OEM_47350.
- 5,10-Methylenetetrahydromethanopterin <=> 5-Methyl-5,6,7,8-tetrahydromethanopterin. 5,10-Methylenetetrahydromethanopterin + Reduced coenzyme F420 <=> 5-Methyl-5,6,7,8-tetrahydromethanopterin + Coenzyme F420 (R04464, EC 1.5.98.2). Catalysed by 5,10-methylenetetrahydromethanopterin reductase: OEM_23460.
- (6Z,9Z,12Z,15Z,18Z,21Z)-Tetracosahexaenoyl-CoA => (2E,6Z,9Z,12Z,15Z,18Z,21Z)-Tetracosaheptaenoyl-CoA. (6Z,9Z,12Z,15Z,18Z,21Z)-Tetracosahexaenoyl-CoA + Oxygen <=> (2E,6Z,9Z,12Z,15Z,18Z,21Z)-Tetracosaheptaenoyl-CoA + Hydrogen peroxide (R07934, EC 1.3.3.6). Catalysed by acyl-CoA oxidase: OEM_18240.
- (6Z,9Z,12Z,15Z,18Z)-Tetracosapentaenoyl-CoA => (2E,6Z,9Z,12Z,15Z,18Z)-Tetracosahexaenoyl-CoA. (6Z,9Z,12Z,15Z,18Z)-Tetracosapentaenoyl-CoA + Oxygen <=> (2E,6Z,9Z,12Z,15Z,18Z)-Tetracosahexaenoyl-CoA + Hydrogen peroxide (R07950, EC 1.3.3.6). Catalysed by acyl-CoA oxidase: OEM_18240.
- Anthraniloyl-CoA <=> 2-Methylquinolin-4-ol. Anthraniloyl-CoA + 2 Malonyl-CoA <=> 2-Methylquinolin-4-ol + 3 CO2 + 3 CoA (R12049, EC 2.3.1.-). Catalysed by acyl carrier protein: OEM_00250, OEM_19690, OEM_25540.
- Indoleglycerol phosphate <=> Indole. Indoleglycerol phosphate <=> Indole + D-Glyceraldehyde 3-phosphate (R02340, EC 4.2.1.20). Catalysed by tryptophan synthase alpha chain: OEM_29370; tryptophan synthase beta chain: OEM_29380.
- Nitric oxide <=> Nitrous oxide. 2 Nitric oxide + 2 Ferrocytochrome c + 2 H+ <=> Nitrous oxide + 2 Ferricytochrome c + H2O (R00294, EC 1.7.2.5). Catalysed by nitric oxide reductase subunit B: OEM_17610, OEM_39170.
- Acetate <=> Acetyl-CoA. ATP + Acetate + CoA <=> AMP + Diphosphate + Acetyl-CoA (R00235, EC 6.2.1.1). Catalysed by acetyl-CoA synthetase: OEM_04170.
- 2-Oxo-3-hydroxy-4-phosphobutanoate <=> O-Phospho-4-hydroxy-L-threonine. O-Phospho-4-hydroxy-L-threonine + 2-Oxoglutarate <=> 2-Oxo-3-hydroxy-4-phosphobutanoate + L-Glutamate (R05085, EC 2.6.1.52). Catalysed by phosphoserine aminotransferase: OEM_08930.
- Pyridoxine phosphate <=> Pyridoxal phosphate. Pyridoxine phosphate + Oxygen <=> Hydrogen peroxide + Pyridoxal phosphate (R00278, EC 1.4.3.5). Catalysed by pyridoxamine 5'-phosphate oxidase: OEM_08980.
- L-4-Hydroxyphenylglycine + L-Arginine + L-Serine <=> Nocardicin G. 5 ATP + 3 L-4-Hydroxyphenylglycine + L-Arginine + L-Serine + H2O <=> 5 AMP + 5 Diphosphate + Nocardicin G + L-4-Hydroxyphenylglycyl-L-arginine (R10880). Catalysed by MbtH protein: OEM_17840, OEM_27430.
- Adenosine <=> Inosine. Adenosine + H2O <=> Inosine + Ammonia (R01560, EC 3.5.4.4). Catalysed by adenosine deaminase: OEM_41890; purine-nucleoside/S-methyl-5'-thioadenosine phosphorylase / adenosine deaminase: OEM_20990.
- Inosine <=> Hypoxanthine. Inosine + Orthophosphate <=> Hypoxanthine + alpha-D-Ribose 1-phosphate (R01863, EC 2.4.2.1). Catalysed by purine-nucleoside phosphorylase: OEM_41780; purine-nucleoside/S-methyl-5'-thioadenosine phosphorylase / adenosine deaminase: OEM_20990.
- Thiamin monophosphate <=> Thiamine. Thiamin monophosphate + H2O <=> Thiamine + Orthophosphate (R02135, EC 3.1.3.100). Catalysed by ribosome biogenesis GTPase / thiamine phosphate phosphatase: OEM_40730.
- 2-trans,6-trans-Farnesal <=> Farnesoic acid. 2-trans,6-trans-Farnesal + NAD+ + H2O <=> Farnesoic acid + NADH + H+ (R08146, EC 1.2.1.3). Catalysed by aldehyde dehydrogenase (NAD+): OEM_06140, OEM_08170, OEM_11970, OEM_12640, OEM_15090, OEM_16600, OEM_16940, OEM_27130, OEM_34260, OEM_48810, OEM_49910, OEM_50510.
- L-Threonine <=> 2-Oxobutanoate. L-Threonine <=> 2-Oxobutanoate + Ammonia (R00996, EC 4.3.1.19). Catalysed by threonine dehydratase: OEM_29830.
- Ammonia <=> L-Glutamine. ATP + L-Glutamate + Ammonia <=> ADP + Orthophosphate + L-Glutamine (R00253, EC 6.3.1.2). Catalysed by glutamine synthetase: OEM_20010, OEM_20280, OEM_25100, OEM_36080.
- (2R)-3-Sulfolactate <=> 3-Sulfopyruvate. (2R)-3-Sulfolactate + NAD+ <=> 3-Sulfopyruvate + NADH + H+ (R07136, EC 1.1.1.37). Catalysed by malate dehydrogenase: OEM_13040.
- Sedoheptulose 7-phosphate <=> D-glycero-beta-D-manno-Heptose 7-phosphate (R05645, EC 5.3.1.28). Catalysed by D-sedoheptulose 7-phosphate isomerase: OEM_10080, OEM_35970.
- D-glycero-beta-D-manno-Heptose 1,7-bisphosphate <=> D-glycero-beta-D-manno-Heptose 1-phosphate. D-glycero-beta-D-manno-Heptose 1,7-bisphosphate + H2O <=> D-glycero-beta-D-manno-Heptose 1-phosphate + Orthophosphate (R05647, EC 3.1.3.82). Catalysed by D-glycero-D-manno-heptose 1,7-bisphosphate phosphatase: OEM_10090.
- Homogentisate <=> 4-Maleylacetoacetate. Homogentisate + Oxygen <=> 4-Maleylacetoacetate (R02519, EC 1.13.11.5). Catalysed by homogentisate 1,2-dioxygenase: OEM_39280.
- Propanoyl-CoA <=> Propenoyl-CoA. Propanoyl-CoA + Oxygen <=> Propenoyl-CoA + Hydrogen peroxide (R12356, EC 1.3.3.6). Catalysed by acyl-CoA oxidase: OEM_18240.
- 3-Oxopropanoate <=> Acetyl-CoA. 3-Oxopropanoate + CoA + NAD+ <=> Acetyl-CoA + CO2 + NADH + H+ (R00705, EC 1.2.1.18, 1.2.1.27). Catalysed by malonate-semialdehyde dehydrogenase (acetylating) / methylmalonate-semialdehyde dehydrogenase: OEM_43310.
- 3-Oxopropanoate <=> Acetyl-CoA. 3-Oxopropanoate + CoA + NADP+ <=> Acetyl-CoA + CO2 + NADPH + H+ (R00706, EC 1.2.1.18). Catalysed by malonate-semialdehyde dehydrogenase (acetylating) / methylmalonate-semialdehyde dehydrogenase: OEM_43310.
- O-Phospho-L-homoserine <=> L-Threonine. O-Phospho-L-homoserine + H2O <=> L-Threonine + Orthophosphate (R01466, EC 4.2.3.1). Catalysed by threonine synthase: OEM_13790.
- 2-Hydroxycyclohexane-1-carbonyl-CoA <=> 2-Oxocyclohexane-1-carbonyl-CoA. 2-Hydroxycyclohexane-1-carbonyl-CoA + NAD+ <=> 2-Oxocyclohexane-1-carbonyl-CoA + NADH + H+ (R05582, EC 1.1.1.-). Catalysed by 2-hydroxycyclohexanecarboxyl-CoA dehydrogenase: OEM_00880, OEM_08160, OEM_38520, OEM_46870.
- L-Serine <=> Pyruvate. L-Serine <=> Pyruvate + Ammonia (R00220, EC 4.3.1.19). Catalysed by threonine dehydratase: OEM_29830.
- 3-Aminopropanal <=> beta-Alanine. 3-Aminopropanal + NAD+ + H2O <=> beta-Alanine + NADH + H+ (R00904, EC 1.2.1.3). Catalysed by aldehyde dehydrogenase (NAD+): OEM_06140, OEM_08170, OEM_11970, OEM_12640, OEM_15090, OEM_16600, OEM_16940, OEM_27130, OEM_34260, OEM_48810, OEM_49910, OEM_50510.
- 8-Amino-7-(carboxyamino)nonanoate <=> Dethiobiotin. 8-Amino-7-(carboxyamino)nonanoate + ATP <=> Dethiobiotin + ADP + Orthophosphate (R12934, EC 6.3.3.3). Catalysed by dethiobiotin synthetase: OEM_29690.
- 1D-myo-Inositol 3-phosphate <=> myo-Inositol. 1D-myo-Inositol 3-phosphate + H2O <=> myo-Inositol + Orthophosphate (R01187, EC 3.1.3.25). Catalysed by myo-inositol-1(or 4)-monophosphatase: OEM_29460, OEM_34660, OEM_43980.
- 2-Oxo-2,3-dihydrofuran-5-acetate <=> 3-Oxoadipate. 2-Oxo-2,3-dihydrofuran-5-acetate + H2O <=> 3-Oxoadipate (R02991, EC 3.1.1.24). Catalysed by 3-oxoadipate enol-lactonase: OEM_48920.
- sn-Glycerol 3-phosphate <=> 1-Acyl-sn-glycerol 3-phosphate. sn-Glycerol 3-phosphate + Acyl-CoA <=> 1-Acyl-sn-glycerol 3-phosphate + CoA (R00851, EC 2.3.1.15). Catalysed by glycerol-3-phosphate O-acyltransferase: OEM_15550, OEM_29860.
- 1-Acyl-sn-glycerol 3-phosphate <=> Phosphatidate. Phosphatidate + CoA <=> 1-Acyl-sn-glycerol 3-phosphate + Acyl-CoA (R02241, EC 2.3.1.51). Catalysed by 1-acyl-sn-glycerol-3-phosphate acyltransferase: OEM_20700.
- 1,2-Diacyl-sn-glycerol <=> Triacylglycerol. Triacylglycerol + CoA <=> 1,2-Diacyl-sn-glycerol + Acyl-CoA (R02251, EC 2.3.1.20). Catalysed by wax synthase / diacylglycerol O-acyltransferase: OEM_03220, OEM_06380, OEM_15530, OEM_17390, OEM_26940, OEM_31610, OEM_40820, OEM_48890; diacylglycerol O-acyltransferase / trehalose O-mycolyltransferase / mycolyltransferase Ag85: OEM_02280, OEM_24970, OEM_50320.
- 2,5-Dioxopentanoate <=> 2-Oxoglutarate. 2,5-Dioxopentanoate + NADP+ + H2O <=> 2-Oxoglutarate + NADPH + H+ (R00264, EC 1.2.1.3). Catalysed by aldehyde dehydrogenase (NAD+): OEM_06140, OEM_08170, OEM_11970, OEM_12640, OEM_15090, OEM_16600, OEM_16940, OEM_27130, OEM_34260, OEM_48810, OEM_49910, OEM_50510.
- (S)-1-Pyrroline-5-carboxylate <=> L-Proline. L-Proline + NAD+ <=> (S)-1-Pyrroline-5-carboxylate + NADH + H+ (R01248, EC 1.5.1.2). Catalysed by pyrroline-5-carboxylate reductase: OEM_45600.
- 1-Acylglycerol <=> Glycerol. 1-Acylglycerol + H2O <=> Glycerol + Fatty acid (R01351, EC 3.1.1.23). Catalysed by acylglycerol lipase: OEM_49300.
- L-Arogenate <=> L-Phenylalanine. L-Arogenate <=> L-Phenylalanine + H2O + CO2 (R00691, EC 4.2.1.51). Catalysed by prephenate dehydratase: OEM_02030.
- UDP-glucuronate <=> UDP-D-xylose. UDP-glucuronate <=> UDP-D-xylose + CO2 (R01384, EC 4.1.1.35). Catalysed by UDP-glucuronate decarboxylase: OEM_30290.
- UDP-alpha-D-galactose <=> UDP-alpha-D-galactofuranose (R00505, EC 5.4.99.9). Catalysed by UDP-galactopyranose mutase: OEM_02230.
- Hexadecanoic acid <=> Palmitoyl-CoA. ATP + Hexadecanoic acid + CoA <=> AMP + Palmitoyl-CoA + Diphosphate (R01280, EC 6.2.1.3). Catalysed by long-chain-fatty-acid---CoA ligase: OEM_14450, OEM_17130, OEM_20650.
- Ubiquinone + NADH + H+ => Ubiquinol + NAD+. Ubiquinone + NADH + H+ + 4 H+ <=> Ubiquinol + NAD+ + 4 H+ (R11945, EC 7.1.1.2). Catalysed by NADH-quinone oxidoreductase subunit A: OEM_39380; NADH-quinone oxidoreductase subunit B: OEM_39390; NADH-quinone oxidoreductase subunit C: OEM_39400; NADH-quinone oxidoreductase subunit D: OEM_39410; NADH-quinone oxidoreductase subunit E: OEM_39420; NADH-quinone oxidoreductase subunit F: OEM_39430; NADH-quinone oxidoreductase subunit G: OEM_39440; NADH-quinone oxidoreductase subunit H: OEM_27970, OEM_39450; NADH-quinone oxidoreductase subunit I: OEM_39460; NADH-quinone oxidoreductase subunit J: OEM_27980, OEM_39470; NADH-quinone oxidoreductase subunit K: OEM_39480; NADH-quinone oxidoreductase subunit L: OEM_28000, OEM_39490; NADH-quinone oxidoreductase subunit M: OEM_28010, OEM_39500; NADH-quinone oxidoreductase subunit N: OEM_28020, OEM_39510; NAD(P)H-quinone oxidoreductase subunit 3: OEM_27950; NAD(P)H-quinone oxidoreductase subunit 4L: OEM_27990.
- D-Ribose 5-phosphate <=> 5-Phospho-alpha-D-ribose 1-diphosphate. ATP + D-Ribose 5-phosphate <=> AMP + 5-Phospho-alpha-D-ribose 1-diphosphate (R01049, EC 2.7.6.1). Catalysed by ribose-phosphate pyrophosphokinase: OEM_10670.
- D-Ribose 5-phosphate + D-Glyceraldehyde 3-phosphate + L-Glutamine <=> Pyridoxal phosphate. D-Ribose 5-phosphate + D-Glyceraldehyde 3-phosphate + L-Glutamine <=> Pyridoxal phosphate + L-Glutamate + 3 H2O + Orthophosphate (R10089, EC 4.3.3.6). Catalysed by pyridoxal 5'-phosphate synthase pdxS subunit: OEM_33350; pyridoxal 5'-phosphate synthase pdxT subunit: OEM_33330.
- 2-Oxoadipate <=> Glutaryl-CoA. 2-Oxoadipate + CoA + NAD+ <=> Glutaryl-CoA + CO2 + NADH + H+ (R01933, EC 1.2.1.-). Catalysed by dihydrolipoyl dehydrogenase: OEM_45970.
- Malonyl-[acyl-carrier protein] + Hexadecanoyl-[acp] <=> 3-Oxostearoyl-[acp]. Hexadecanoyl-[acp] + Malonyl-[acyl-carrier protein] <=> 3-Oxostearoyl-[acp] + Acyl-carrier protein + CO2 (R07762, EC 2.3.1.-). Catalysed by fatty acid synthase, bacteria type: OEM_15160.
- 3-Oxostearoyl-[acp] <=> (3R)-3-Hydroxyoctadecanoyl-[acyl-carrier protein]. 3-Oxostearoyl-[acp] + NADPH + H+ <=> (3R)-3-Hydroxyoctadecanoyl-[acyl-carrier protein] + NADP+ (R07763, EC 1.1.1.100, 2.3.1.-). Catalysed by 3-oxoacyl-[acyl-carrier protein] reductase: OEM_05170, OEM_07660, OEM_14370, OEM_14520, OEM_16690, OEM_16810, OEM_16830, OEM_17080, OEM_17090, OEM_22800, OEM_27090, OEM_40660, OEM_48430, OEM_51010, OEM_51140; fatty acid synthase, bacteria type: OEM_15160.
- (3R)-3-Hydroxyoctadecanoyl-[acyl-carrier protein] <=> (2E)-Octadecenoyl-[acp]. (3R)-3-Hydroxyoctadecanoyl-[acyl-carrier protein] <=> (2E)-Octadecenoyl-[acp] + H2O (R07764, EC 2.3.1.-). Catalysed by fatty acid synthase, bacteria type: OEM_15160.
- (2E)-Octadecenoyl-[acp] <=> Octadecanoyl-[acyl-carrier protein]. (2E)-Octadecenoyl-[acp] + NADH + H+ <=> Octadecanoyl-[acyl-carrier protein] + NAD+ (R07765, EC 1.3.1.9, 2.3.1.-). Catalysed by enoyl-[acyl-carrier protein] reductase II: OEM_24480; fatty acid synthase, bacteria type: OEM_15160.
- Retinol <=> Retinal. Retinol + NAD+ <=> Retinal + NADH + H+ (R02124, EC 1.1.1.1). Catalysed by S-(hydroxymethyl)glutathione dehydrogenase / alcohol dehydrogenase: OEM_06070, OEM_18690; alcohol dehydrogenase, propanol-preferring: OEM_25390.
- CoA <=> Acyl-carrier protein. CoA + Apo-[acyl-carrier protein] <=> Adenosine 3',5'-bisphosphate + Acyl-carrier protein (R01625, EC 2.7.8.7). Catalysed by holo-[acyl-carrier protein] synthase: OEM_15170; enterobactin synthetase component D / holo-[acyl-carrier protein] synthase: OEM_35540.
- Acyl-carrier protein <=> Pantetheine 4'-phosphate. Acyl-carrier protein + H2O <=> Pantetheine 4'-phosphate + Apo-[acyl-carrier protein] (R01623, EC 3.1.4.14). Catalysed by [acyl-carrier-protein] phosphodiesterase: OEM_35550.
- Pantetheine 4'-phosphate <=> Dephospho-CoA. Dephospho-CoA + H2O <=> Pantetheine 4'-phosphate + AMP (R03036, EC 3.6.1.9). Catalysed by nucleoside triphosphate diphosphatase: OEM_10740.
- Hexadecanoyl-[acp] <=> Hexadecenoyl-[acyl-carrier protein]. Hexadecanoyl-[acp] + 2 Reduced ferredoxin + Oxygen + 2 H+ <=> Hexadecenoyl-[acyl-carrier protein] + 2 Oxidized ferredoxin + 2 H2O (R08161, EC 1.14.19.2). Catalysed by acyl-[acyl-carrier protein] desaturase: OEM_06830; acyl-[acyl-carrier protein] desaturase: OEM_11330.
- Hexadecanoyl-[acp] <=> Palmitoyl-CoA. Hexadecanoyl-[acp] + CoA <=> Palmitoyl-CoA + Acyl-carrier protein (R10700, EC 2.3.1.-). Catalysed by fatty acid synthase, bacteria type: OEM_15160.
- Acetoacetyl-CoA <=> Acetoacetate. Succinyl-CoA + Acetoacetate <=> Succinate + Acetoacetyl-CoA (R00410, EC 2.8.3.5). Catalysed by 3-oxoacid CoA-transferase: OEM_47080.
- Acetoacetyl-CoA <=> (S)-3-Hydroxybutanoyl-CoA. (S)-3-Hydroxybutanoyl-CoA + NADP+ <=> Acetoacetyl-CoA + NADPH + H+ (R01976, EC 1.1.1.157). Catalysed by 3-hydroxybutyryl-CoA dehydrogenase: OEM_45900.
- (S)-3-Hydroxybutanoyl-CoA <=> (R)-3-Hydroxybutanoyl-CoA (R03276, EC 5.1.2.3). Catalysed by 3-hydroxyacyl-CoA dehydrogenase / enoyl-CoA hydratase / 3-hydroxybutyryl-CoA epimerase: OEM_08600.
- 3-Oxopropanoate <=> beta-Alanine. beta-Alanine + 2-Oxoglutarate <=> 3-Oxopropanoate + L-Glutamate (R00908, EC 2.6.1.19). Catalysed by 4-aminobutyrate aminotransferase / (S)-3-amino-2-methylpropionate transaminase / 5-aminovalerate transaminase: OEM_33190.
- Propanoyl-CoA <=> Propanoyl phosphate. Propanoyl-CoA + Orthophosphate <=> Propanoyl phosphate + CoA (R00921, EC 2.3.1.8). Catalysed by phosphate acetyltransferase: OEM_46810.
- Propanoyl-CoA <=> 2-Methylacetoacetyl-CoA. Propanoyl-CoA + Acetyl-CoA <=> CoA + 2-Methylacetoacetyl-CoA (R00927, EC 2.3.1.16). Catalysed by acetyl-CoA acyltransferase: OEM_07320, OEM_07820, OEM_11990, OEM_18700, OEM_35520, OEM_40750.
- Propanoyl-CoA <=> Enzyme N6-(S-propyldihydrolipoyl)lysine. Propanoyl-CoA + Enzyme N6-(dihydrolipoyl)lysine <=> CoA + Enzyme N6-(S-propyldihydrolipoyl)lysine (R10998, EC 2.3.1.168). Catalysed by 2-oxoisovalerate dehydrogenase E2 component (dihydrolipoyl transacylase): OEM_15480.
- 2,5-Dichloro-4-oxohex-2-enedioate <=> 2,5-Dichloro-carboxymethylenebut-2-en-4-olide. 2,5-Dichloro-carboxymethylenebut-2-en-4-olide + H2O <=> 2,5-Dichloro-4-oxohex-2-enedioate (R06835, EC 3.1.1.45). Catalysed by carboxymethylenebutenolidase: OEM_22830, OEM_35230.
- L-Glutamate <=> L-Glutamine. L-Glutamine + H2O <=> L-Glutamate + Ammonia (R00256, EC 3.5.1.2, 6.3.5.5). Catalysed by carbamoyl-phosphate synthase large subunit: OEM_31940; carbamoyl-phosphate synthase small subunit: OEM_31950; phosphoribosylformylglycinamidine synthase subunit PurQ / glutaminase: OEM_06370.
- L-Glutamate <=> D-Glutamate (R00260, EC 5.1.1.3). Catalysed by glutamate racemase: OEM_14230.
- 2-Oxoglutarate <=> L-Glutamate. 2 L-Glutamate + NADP+ <=> L-Glutamine + 2-Oxoglutarate + NADPH + H+ (R00114, EC 1.4.1.13). Catalysed by glutamate synthase (NADPH) large chain: OEM_01800; glutamate synthase (NADPH) small chain: OEM_01810.
- L-Glutamate <=> (S)-1-Pyrroline-5-carboxylate. (S)-1-Pyrroline-5-carboxylate + NAD+ + 2 H2O <=> L-Glutamate + NADH + H+ (R00707, EC 1.2.1.88). Catalysed by 1-pyrroline-5-carboxylate dehydrogenase: OEM_12540.
- 2-Oxoglutarate <=> L-Glutamate. L-Glutamate + NAD+ + H2O <=> 2-Oxoglutarate + Ammonia + NADH + H+ (R00243, EC 1.4.1.2). Catalysed by glutamate dehydrogenase: OEM_15600.
- Glycine + 2-Oxoglutarate <=> Glyoxylate + L-Glutamate. Glycine + H2O + Oxygen <=> Glyoxylate + Ammonia + Hydrogen peroxide (R00366, EC 1.4.3.3). Catalysed by D-amino-acid oxidase: OEM_24760.
- L-erythro-4-Hydroxyglutamate <=> L-1-Pyrroline-3-hydroxy-5-carboxylate. L-1-Pyrroline-3-hydroxy-5-carboxylate + NAD+ + 2 H2O <=> L-erythro-4-Hydroxyglutamate + NADH + H+ (R04444, EC 1.2.1.88). Catalysed by 1-pyrroline-5-carboxylate dehydrogenase: OEM_12540.
- L-erythro-4-Hydroxyglutamate <=> L-1-Pyrroline-3-hydroxy-5-carboxylate. L-1-Pyrroline-3-hydroxy-5-carboxylate + NADP+ + 2 H2O <=> L-erythro-4-Hydroxyglutamate + NADPH + H+ (R04445, EC 1.2.1.88). Catalysed by 1-pyrroline-5-carboxylate dehydrogenase: OEM_12540.
- L-erythro-4-Hydroxyglutamate <=> L-4-Hydroxyglutamate semialdehyde. L-erythro-4-Hydroxyglutamate + NADH + H+ <=> L-4-Hydroxyglutamate semialdehyde + NAD+ + H2O (R05051, EC 1.2.1.88). Catalysed by 1-pyrroline-5-carboxylate dehydrogenase: OEM_12540.
- Glyoxylate <=> Glycolate. Glycolate + Acceptor <=> Glyoxylate + Reduced acceptor (R00476, EC 1.1.99.14). Catalysed by glycolate dehydrogenase FAD-linked subunit: OEM_13190, OEM_19200.
- Pyruvate <=> (S)-Lactate. (S)-Lactate + 2 Ferricytochrome c <=> Pyruvate + 2 Ferrocytochrome c + 2 H+ (R00196, EC 1.1.2.3). Catalysed by L-lactate dehydrogenase (cytochrome): OEM_25240.
- (S)-Lactate <=> Acetate. (S)-Lactate + Oxygen <=> Acetate + CO2 + H2O (R00319, EC 1.13.12.4). Catalysed by lactate 2-monooxygenase: OEM_36440, OEM_42450.
- Acetate <=> Acetyl adenylate. ATP + Acetate <=> Diphosphate + Acetyl adenylate (R00316, EC 6.2.1.1). Catalysed by acetyl-CoA synthetase: OEM_04170.
- Acetyl adenylate <=> Acetyl-CoA. Acetyl adenylate + CoA <=> AMP + Acetyl-CoA (R00236, EC 6.2.1.1). Catalysed by acetyl-CoA synthetase: OEM_04170.
- Acetaldehyde <=> Acetate. Acetaldehyde + NAD+ + H2O <=> Acetate + NADH + H+ (R00710, EC 1.2.1.3). Catalysed by aldehyde dehydrogenase (NAD+): OEM_06140, OEM_08170, OEM_11970, OEM_12640, OEM_15090, OEM_16600, OEM_16940, OEM_27130, OEM_34260, OEM_48810, OEM_49910, OEM_50510.
- Acetaldehyde <=> Acetate. Acetaldehyde + NADP+ + H2O <=> Acetate + NADPH + H+ (R00711, EC 1.2.1.-). Catalysed by aldehyde dehydrogenase: OEM_46010.
- Acetyl phosphate <=> Acetate. Acetyl phosphate + H2O <=> Acetate + Orthophosphate (R00317, EC 3.6.1.7). Catalysed by acylphosphatase: OEM_36810.
- Pyruvate <=> L-Cysteine. L-Cysteine + H2O <=> Hydrogen sulfide + Pyruvate + Ammonia (R00782, EC 4.4.1.1, 4.4.1.13). Catalysed by cystathionine gamma-lyase: OEM_37520; cysteine-S-conjugate beta-lyase: OEM_18820.
- L-Cystine <=> Thiocysteine. L-Cystine + H2O <=> Pyruvate + Ammonia + Thiocysteine (R02408, EC 4.4.1.1, 4.4.1.13). Catalysed by cystathionine gamma-lyase: OEM_37520; cysteine-S-conjugate beta-lyase: OEM_18820.
- D-Alanine <=> D-Alanyl-D-alanine. ATP + 2 D-Alanine <=> ADP + Orthophosphate + D-Alanyl-D-alanine (R01150, EC 6.3.2.4). Catalysed by D-alanine-D-alanine ligase: OEM_37140.
- Pyruvate <=> Mercaptopyruvate. Mercaptopyruvate + Thioredoxin <=> Hydrogen sulfide + Pyruvate + Thioredoxin disulfide (R03105, EC 2.8.1.2). Catalysed by thiosulfate/3-mercaptopyruvate sulfurtransferase: OEM_06700, OEM_19010, OEM_41460.
- Pyruvate <=> Acetate. Pyruvate + Ubiquinone + H2O <=> Acetate + Ubiquinol + CO2 (R03145, EC 1.2.5.1). Catalysed by pyruvate dehydrogenase (quinone): OEM_39870.
- L-Cysteine + [Enzyme]-cysteine <=> [Enzyme]-S-sulfanylcysteine. [Enzyme]-cysteine + L-Cysteine <=> [Enzyme]-S-sulfanylcysteine + L-Alanine (R07460, EC 2.8.1.7). Catalysed by cysteine desulfurase: OEM_37590.
- 3-Sulfino-L-alanine <=> Hypotaurine. 3-Sulfino-L-alanine <=> Hypotaurine + CO2 (R02466, EC 4.1.1.15). Catalysed by glutamate decarboxylase: OEM_42830.
- Taurine <=> L-Cysteate. L-Cysteate <=> Taurine + CO2 (R01682, EC 4.1.1.15). Catalysed by glutamate decarboxylase: OEM_42830.
- Phosphoenolpyruvate <=> Pyruvate. Nucleoside triphosphate + Pyruvate <=> NDP + Phosphoenolpyruvate (R02320, EC 2.7.1.40). Catalysed by pyruvate kinase: OEM_29340.
- Phosphoenolpyruvate <=> Enolpyruvoyl-2-diphospho-5'-guanosine. Phosphoenolpyruvate + GTP <=> Enolpyruvoyl-2-diphospho-5'-guanosine + Diphosphate (R12646, EC 2.7.7.105). Catalysed by 2-phospho-L-lactate/phosphoenolpyruvate guanylyltransferase: OEM_37160.
- Enolpyruvoyl-2-diphospho-5'-guanosine <=> Dehydro coenzyme F420-0. Enolpyruvoyl-2-diphospho-5'-guanosine + 7,8-Didemethyl-8-hydroxy-5-deazariboflavin <=> GMP + Dehydro coenzyme F420-0 (R12648, EC 2.7.8.28). Catalysed by LPPG:FO 2-phospho-L-lactate transferase: OEM_41090.
- Dehydro coenzyme F420-0 <=> Coenzyme F420-0. Coenzyme F420-0 + FMN <=> Dehydro coenzyme F420-0 + Reduced FMN (R12720, EC 1.3.8.17). Catalysed by dehydro coenzyme F420 reductase / coenzyme F420-0:L-glutamate ligase / coenzyme F420-1:gamma-L-glutamate ligase: OEM_41100.
- Oxaloacetate <=> L-Aspartate. L-Aspartate + H2O + Oxygen <=> Oxaloacetate + Ammonia + Hydrogen peroxide (R00357, EC 1.4.3.16). Catalysed by L-aspartate oxidase: OEM_29540.
- 2-Oxoglutarate <=> Succinyl-CoA. 2-Oxoglutarate + CoA + NAD+ <=> Succinyl-CoA + CO2 + NADH + H+ (R08549, EC 1.2.1.105). Catalysed by dihydrolipoyl dehydrogenase: OEM_45970; multifunctional 2-oxoglutarate metabolism enzyme: OEM_13090.
